Pathway: Phenylalanine, tyrosine and tryptophan biosynthesis - Amycolatopsis sp. TNS106
KEGG pathway amys00400
Organism: Amycolatopsis sp. TNS106 (Prokaryotes > Bacteria > Actinomycetota > Amycolatopsis)
Projected from a reference pathway through KEGG orthologs, so not all of it need apply to this organism.
Only part of this genome's gene assignments is listed here.
Class: Metabolism > Amino acid metabolism

Reactions:
- Phosphoenolpyruvate + D-Erythrose 4-phosphate => 2-Dehydro-3-deoxy-D-arabino-heptonate 7-phosphate. Phosphoenolpyruvate + D-Erythrose 4-phosphate + H2O <=> 2-Dehydro-3-deoxy-D-arabino-heptonate 7-phosphate + Orthophosphate (R01826, EC 2.5.1.54). Catalysed by 3-deoxy-7-phosphoheptulonate synthase: CVV72_04760; 3-deoxy-7-phosphoheptulonate synthase: aroF (CVV72_34340).
- 3-Dehydroquinate <=> 3-Dehydroshikimate. 3-Dehydroquinate <=> 3-Dehydroshikimate + H2O (R03084, EC 4.2.1.10). Catalysed by 3-dehydroquinate dehydratase II: aroQ (CVV72_15460).
- Shikimate 3-phosphate <=> 5-O-(1-Carboxyvinyl)-3-phosphoshikimate. Phosphoenolpyruvate + Shikimate 3-phosphate <=> Orthophosphate + 5-O-(1-Carboxyvinyl)-3-phosphoshikimate (R03460, EC 2.5.1.19). Catalysed by 3-phosphoshikimate 1-carboxyvinyltransferase: aroA (CVV72_03255), aroA (CVV72_36620).
- Chorismate => Anthranilate. Chorismate + Ammonia <=> Anthranilate + Pyruvate + H2O (R00985, EC 4.1.3.27). Catalysed by anthranilate synthase component I: CVV72_00450.
- Chorismate => Anthranilate. Chorismate + L-Glutamine <=> Anthranilate + Pyruvate + L-Glutamate (R00986, EC 4.1.3.27). Catalysed by anthranilate synthase component I: CVV72_00450.
- Phenylpyruvate <=> L-Phenylalanine. L-Phenylalanine + 2-Oxoglutarate <=> Phenylpyruvate + L-Glutamate (R00694, EC 2.6.1.1). Catalysed by aspartate aminotransferase: CVV72_25745.
- 3-(4-Hydroxyphenyl)pyruvate <=> L-Tyrosine. L-Tyrosine + 2-Oxoglutarate <=> 3-(4-Hydroxyphenyl)pyruvate + L-Glutamate (R00734, EC 2.6.1.1). Catalysed by aspartate aminotransferase: CVV72_25745.
